Cardiolipin Biosynthesis CL(18:4(6Z,9Z,12Z,15Z)/16:0/20:5(5Z,8Z,11Z,14Z,17Z)/20:4(5Z,8Z,11Z,14Z)) (SMP0219193)

Organism: Homo sapiens
Category: Metabolite Pathway / Metabolic

Description:
Cardiolipin (CL) is an important component of the inner mitochondrial membrane where it constitutes about 20% of the total lipid composition. It is essential for the optimal function of numerous enzymes that are involved in mitochondrial energy metabolism (Wikipedia). Cardiolipin biosynthesis occurs mainly in the mitochondria, but there also exists an alternative synthesis route for CDP-diacylglycerol that takes place in the endoplasmic reticulum. This second route may supplement this pathway. All membrane-localized enzymes are coloured dark green in the image. First, dihydroxyacetone phosphate (or glycerone phosphate) from glycolysis is used by the cytosolic enzyme glycerol-3-phosphate dehydrogenase [NAD(+)] to synthesize sn-glycerol 3-phosphate. Second, the mitochondrial outer membrane enzyme glycerol-3-phosphate acyltransferase esterifies an acyl-group to the sn-1 position of sn-glycerol 3-phosphate to form 1-acyl-sn-glycerol 3-phosphate (lysophosphatidic acid or LPA). Third, the enzyme 1-acyl-sn-glycerol-3-phosphate acyltransferase converts LPA into phosphatidic acid (PA or 1,2-diacyl-sn-glycerol 3-phosphate) by esterifying an acyl-group to the sn-2 position of the glycerol backbone. PA is then transferred to the inner mitochondrial membrane to continue cardiolipin synthesis. Fourth, magnesium-dependent phosphatidate cytidylyltransferase catalyzes the conversion of PA into CDP-diacylglycerol. Fifth, CDP-diacylglycerol--glycerol-3-phosphate 3-phosphatidyltransferase synthesizes phosphatidylglycerophosphate (PGP). Sixth, phosphatidylglycerophosphatase and protein-tyrosine phosphatase dephosphorylates PGP to form phosphatidylglycerol (PG). Last, cardiolipin synthase catalyzes the synthesis of cardiolipin by transferring a phosphatidyl group from a second CDP-diacylglycerol to PG. It requires a divalent metal cation cofactor.

Proteins:
Glycerol-3-phosphate dehydrogenase [NAD(+)], cytoplasmic (GPD1, P21695); 1-Acyl-sn-glycerol-3-phosphate acyltransferase epsilon (AGPAT5, Q9NUQ2); Phosphatidate cytidylyltransferase 2 (CDS2, O95674); CDP-diacylglycerol--glycerol-3-phosphate 3-phosphatidyltransferase, mitochondrial (PGS1, Q32NB8); Phosphatidylglycerophosphatase and protein-tyrosine phosphatase 1 (PTPMT1, Q8WUK0); Cardiolipin synthase (CRLS1, Q9UJA2); Glycerol-3-phosphate acyltransferase

Genes in the diagram:
GPAM

Metabolites:
Coenzyme A; Cytidine monophosphate; Cytidine triphosphate; Dihydroxyacetone phosphate; Glycerol 3-phosphate; Hydrogen Ion; LysoPA(18:4(6Z,9Z,12Z,15Z)/0:0); NAD; NADH; PA(18:4(6Z,9Z,12Z,15Z)/16:0); PG(16:0/16:0); Phosphate; Pyrophosphate; Stearidonoyl-CoA; Water

Reactions among these elements:
1. Dihydroxyacetone phosphate + NADH => Glycerol 3-phosphate + NAD; catalyst: Glycerol-3-phosphate dehydrogenase [NAD(+)], cytoplasmic (GPD1)
2. Stearidonoyl-CoA + Glycerol 3-phosphate => Coenzyme A + LysoPA(18:4(6Z,9Z,12Z,15Z)/0:0); catalyst: Glycerol-3-phosphate acyltransferase (GPAM)

References:
PMID 16678169, PMID 21173190, PMID 22409430, PMID 18238778, PMID 16460752, PMID 24549054, PMID 7772607, PMID 14702039, PMID 17974005